SRR9205772.asm1 (Gibbons-Lab/2021_microbiome_course_data): Oxidative Phosphorylation
Organism: an organism or community that the file does not name
24 reactions and 35 genes.
The model file names no subsystems; reactions are grouped by the subsystem or pathway that their identifiers have in BiGG, VMH, KEGG or MetaCyc, so a group may be only a fragment of its pathway.

reaction | equation | compartment | EC | gene rule | PMID
ATPS4rpp: ATP synthase (four protons for one ATP) (periplasm) | ADP [cytosol] + 4 H+ [periplasm] + Phosphate [cytosol] ⇌ ATP [cytosol] + H2O [cytosol] + 3 H+ [cytosol] | several | 3.6.3.14 | (k141_98_27 and k141_98_34) or (k141_98_34 and k141_98_35) | -
CA2abc: Calcium transport via ABC system | ATP [cytosol] + Calcium [extracellular space] + H2O [cytosol] → ADP [cytosol] + Calcium [cytosol] + H+ [cytosol] + Phosphate [cytosol] | several | 3.6.3.8 | k141_55_13 | -
CYO1_KT: Ubiquinol   cytochrome c reductase | 2 Ferricytochrome c C42H52FeN8O6S2 [cytosol] + 2 H+ [cytosol] + Ubiquinol-8 [cytosol] → 2 Ferrocytochrome c C42H53FeN8O6S2 [cytosol] + 2 H+ [periplasm] + Ubiquinone-8 [cytosol] | several | - | - | -
CYTBD: Cytochrome oxidase bd (ubiquinol-8: 2 protons) | 2 H+ [cytosol] + 0.5 O2 [cytosol] + Ubiquinol-8 [cytosol] → H2O [cytosol] + 2 H+ [extracellular space] + Ubiquinone-8 [cytosol] | several | - | k141_122_109 | -
CYTBDpp: Cytochrome oxidase bd (ubiquinol-8: 2 protons) (periplasm) | 2 H+ [cytosol] + 0.5 O2 [cytosol] + Ubiquinol-8 [cytosol] → H2O [cytosol] + 2 H+ [periplasm] + Ubiquinone-8 [cytosol] | several | - | k141_122_109 | -
HYD1pp: Hydrogenase (ubiquinone-8: 2 protons) (periplasm) | Hydrogen [cytosol] + 2 H+ [cytosol] + Ubiquinone-8 [cytosol] → 2 H+ [periplasm] + Ubiquinol-8 [cytosol] | several | - | k141_85_162 | -
L_LACD2: L-Lactate dehydrogenase (ubiquinone) | L-Lactate + Ubiquinone-8 → Pyruvate + Ubiquinol-8 | cytosol | 1.1.2.3 | k141_20_20 | -
POX: Pyruvate oxidase | H2O + Pyruvate + Ubiquinone-8 → Acetate + CO2 + Ubiquinol-8 | cytosol | - | k141_123_7 | -
NADH16pp: NADH dehydrogenase (ubiquinone-8 & 3 protons) (periplasm) | 4 H+ [cytosol] + Nicotinamide adenine dinucleotide - reduced [cytosol] + Ubiquinone-8 [cytosol] → 3 H+ [periplasm] + Nicotinamide adenine dinucleotide [cytosol] + Ubiquinol-8 [cytosol] | several | 1.6.5.3 | (k141_124_242 and k141_85_161 and k141_85_162 and k141_85_163 and k141_85_164 and k141_85_166 and k141_85_168) or (k141_124_242 and k141_85_161 and k141_85_162 and k141_85_163 and k141_85_164 and k141_85_166 and k141_85_168 and k141_85_170) or (k141_124_240 and k141_124_242 and k141_85_161 and k141_85_162 and k141_85_163 and k141_85_166 and k141_85_167 and k141_85_168 and k141_85_170) | -
NADH18pp: NADH dehydrogenase (demethylmenaquinone-8 & 3 protons) (periplasm) | 2-Demethylmenaquinone 8 [cytosol] + 4 H+ [cytosol] + Nicotinamide adenine dinucleotide - reduced [cytosol] → 2-Demethylmenaquinol 8 [cytosol] + 3 H+ [periplasm] + Nicotinamide adenine dinucleotide [cytosol] | several | 1.6.5.3 | (k141_124_242 and k141_85_161 and k141_85_162 and k141_85_163 and k141_85_164 and k141_85_166 and k141_85_168) or (k141_124_242 and k141_85_161 and k141_85_162 and k141_85_163 and k141_85_164 and k141_85_166 and k141_85_168 and k141_85_170) | -
NADH5: NADH dehydrogenase (ubiquinone-8 ) | H+ + Nicotinamide adenine dinucleotide - reduced + Ubiquinone-8 → Nicotinamide adenine dinucleotide + Ubiquinol-8 | cytosol | - | k141_54_17 or k141_85_170 or (k141_124_240 and k141_124_242 and k141_85_162 and k141_85_163 and k141_85_164 and k141_85_166 and k141_85_168 and k141_85_169) | -
NADH9: NADH dehydrogenase (demethylmenaquinone-8 & 0 protons) | 2-Demethylmenaquinone 8 + H+ + Nicotinamide adenine dinucleotide - reduced → 2-Demethylmenaquinol 8 + Nicotinamide adenine dinucleotide | cytosol | - | k141_54_17 or (k141_124_242 and k141_85_161 and k141_85_162 and k141_85_163 and k141_85_164 and k141_85_166 and k141_85_168) or (k141_124_240 and k141_124_242 and k141_85_162 and k141_85_163 and k141_85_164 and k141_85_166 and k141_85_168 and k141_85_169) | -
NADTRHD: NAD transhydrogenase | Nicotinamide adenine dinucleotide + Nicotinamide adenine dinucleotide phosphate - reduced → Nicotinamide adenine dinucleotide - reduced + Nicotinamide adenine dinucleotide phosphate | cytosol | 1.6.1.1, 1.6.1.2, 1.6.1.3 | k141_125_12 | -
NTRIR2x: Nitrite Reductase (NADH) | 5 H+ + 3 Nicotinamide adenine dinucleotide - reduced + Nitrite → 2 H2O + 3 Nicotinamide adenine dinucleotide + Ammonium | cytosol | 1.7.1.15, 1.7.1.4 | k141_66_2 | -
PPK: Polyphosphate kinase | ATP + Phosphate → ADP + Diphosphate | cytosol | - | k141_43_11 or k141_65_61 or k141_98_112 | -
PPK2: Polyphosphate kinase | ATP + Diphosphate → ADP + Inorganic triphosphate | cytosol | - | k141_43_11 or k141_65_61 or k141_98_112 | -
SUCD4: Succinate dehyrdogenase | Flavin adenine dinucleotide reduced + Ubiquinone-8 → Flavin adenine dinucleotide oxidized + Ubiquinol-8 | cytosol | - | k141_123_19 | -
SUCDi: Succinate dehydrogenase (irreversible) | Ubiquinone-8 + Succinate → Fumarate + Ubiquinol-8 | cytosol | - | k141_31_114 or (k141_31_114 and k141_80_108) | -
TRDR: Thioredoxin reductase (NADPH) | H+ + Nicotinamide adenine dinucleotide phosphate - reduced + Oxidized thioredoxin → Nicotinamide adenine dinucleotide phosphate + Reduced thioredoxin | cytosol | 1.6.4.5, 1.8.1.9 | k141_104_147 or k141_115_12 or k141_22_58 or k141_70_29 or k141_86_62 or k141_88_42 or (k141_104_147 and k141_86_62) or (k141_104_147 and k141_88_42) | -
CYTBD2pp: Cytochrome oxidase bd (menaquinol-8: 2 protons) (periplasm) | 2 H+ [cytosol] + Menaquinol 8 [cytosol] + 0.5 O2 [cytosol] → H2O [cytosol] + 2 H+ [periplasm] + Menaquinone 8 [cytosol] | several | - | k141_122_109 or (k141_102_157 and k141_122_109 and k141_5_55) | -
L_LACD3: L-Lactate dehydrogenase (menaquinone) | L-Lactate + Menaquinone 8 → Menaquinol 8 + Pyruvate | cytosol | 1.1.2.3 | k141_20_20 | -
QMO3: Quinol monooxygenase (menaquinol 8) | Menaquinol 8 + 2 O2 → 2 H+ + Menaquinone 8 + 2 Superoxide anion | cytosol | - | - | -
NADH10: NADH dehydrogenase (menaquinone-8 & 0 protons) | H+ + Menaquinone 8 + Nicotinamide adenine dinucleotide - reduced → Menaquinol 8 + Nicotinamide adenine dinucleotide | cytosol | - | k141_54_17 or (k141_124_242 and k141_85_161 and k141_85_162 and k141_85_163 and k141_85_164 and k141_85_166 and k141_85_168) or (k141_124_240 and k141_124_242 and k141_85_162 and k141_85_163 and k141_85_164 and k141_85_166 and k141_85_168 and k141_85_169) | -
NADH17pp: NADH dehydrogenase (menaquinone-8 & 3 protons) (periplasm) | 4 H+ [cytosol] + Menaquinone 8 [cytosol] + Nicotinamide adenine dinucleotide - reduced [cytosol] → 3 H+ [periplasm] + Menaquinol 8 [cytosol] + Nicotinamide adenine dinucleotide [cytosol] | several | 1.6.5.3 | (k141_124_242 and k141_85_161 and k141_85_162 and k141_85_163 and k141_85_164 and k141_85_166 and k141_85_168) or (k141_124_242 and k141_85_161 and k141_85_162 and k141_85_163 and k141_85_164 and k141_85_166 and k141_85_168 and k141_85_170) | -